A KEGG organism pathway
Organism: Diaphorobacter sp. MNS-0 (Prokaryotes > Bacteria > Betaproteobacteria > Diaphorobacter)
Genes are placed on KEGG's reference pathway by orthology. The organism may not use every step.
Only part of this genome's gene assignments is listed here.

Genes:
  rpoA (K2L43_02215): DNA-directed RNA polymerase subunit alpha [K03040; EC 2.7.7.6]
  rpoB (K2L43_17195): DNA-directed RNA polymerase subunit beta [K03043; EC 2.7.7.6]
  rpoC (K2L43_17190): DNA-directed RNA polymerase subunit beta' [K03046; EC 2.7.7.6]
  rpoZ (K2L43_04875): DNA-directed RNA polymerase subunit omega [K03060; EC 2.7.7.6]

The pathway described above: RNA polymerase - Diaphorobacter sp. MNS-0
KEGG pathway dim03020
Class: Genetic Information Processing > Transcription
